AGORA2 Escherichia coli 93 0056: Pyrimidine synthesis
Organism: Escherichia coli 93 0056
23 reactions and 22 genes.

1. Carbamoyl-Phosphate Synthase (Glutamine-Hydrolysing), EC 6.3.5.5
   2 ATP + L-glutamine + H2O + Bicarbonate → 2 ADP + Carbamoyl phosphate + L-glutamate + 2 H+ + phosphate  (cytosol)
   Genes: 1005404.3.216_4.peg or 1005404.3.217_1.peg

2. aspartate carbamoyltransferase, EC 2.1.3.2
   L-aspartate + Carbamoyl phosphate → N-Carbamoyl-L-aspartate + H+ + phosphate  (cytosol)
   Genes: 1005404.3.5214_5.peg

3. Dihydroorotase, EC 3.5.2.3
   (S)-dihydroorotate + H2O ⇌ N-Carbamoyl-L-aspartate + H+  (cytosol)
   Genes: 1005404.3.1584_6.peg

4. CTP Synthase (Glutamine), EC 6.3.4.2
   ATP + L-glutamine + H2O + UTP → ADP + CTP + L-glutamate + 2 H+ + phosphate  (cytosol)
   Genes: 1005404.3.3591_19.peg

5. dihydoorotic acid dehydrogenase (quinone8), EC 1.3.5.2
   (S)-dihydroorotate + Ubiquinone-8 → Orotate + Ubiquinol-8  (cytosol)
   Genes: 1005404.3.1258_12.peg

6. Orotidine-5-phosphate pyrophosphate phosphoribosyltransferase, EC 2.4.2.10
   Orotate + 5-Phospho-alpha-D-ribose 1-diphosphate → Orotidine 5-phosphate + Diphosphate  (cytosol)
   Genes: 1005404.3.4528_13.peg

7. Orotidine-5-Phosphate Decarboxylase, EC 4.1.1.23
   H+ + Orotidine 5-phosphate → CO2 + UMP  (cytosol)
   Genes: 1005404.3.1978_14.peg

8. dihydroorotic acid (menaquinone-8), EC 1.3.5.2
   (S)-dihydroorotate + Menaquinone 8 → Menaquinol 8 + Orotate  (cytosol)
   Genes: 1005404.3.1258_12.peg

9. Uridine Kinase (ATP:Uridine), EC 2.7.1.213, 2.7.1.48
   ATP + Uridine → ADP + H+ + UMP  (cytosol)
   Genes: EC930056_RS11295 or WP_001295424.1 or (EC930056_RS07765 or WP_000808389.1)

10. cytidine kinase (dCTP:Cytidine), EC 2.7.1.48
   Cytidine + dCTP → CMP + dCDP + H+  (cytosol)
   Genes: EC930056_RS11295 or (WP_000808389.1 or EC930056_RS07765)

11. cytidine kinase (dUTP:Cytidine), EC 2.7.1.48
   Cytidine + dUTP → CMP + dUDP + H+  (cytosol)
   Genes: EC930056_RS11295 or (EC930056_RS07765 or WP_000808389.1)

12. cytidine kinase (dATP:Cytidine), EC 2.7.1.48
   Cytidine + dATP → CMP + dADP + H+  (cytosol)
   Genes: EC930056_RS11295 or (WP_000808389.1 or EC930056_RS07765)

13. cytidine kinase (dGTP:Cytidine), EC 2.7.1.48
   Cytidine + dGTP → CMP + dGDP + H+  (cytosol)
   Genes: EC930056_RS11295 or (EC930056_RS07765 or WP_000808389.1)

14. cytidine kinase (dTTP:Cytidine), EC 2.7.1.48
   Cytidine + dTTP → CMP + dTDP + H+  (cytosol)
   Genes: EC930056_RS11295 or (WP_000808389.1 or EC930056_RS07765)

15. uridine kinase (GTP:Uridine), EC 2.7.1.48
   GTP + Uridine → GDP + H+ + UMP  (cytosol)
   Genes: EC930056_RS11295 or WP_001295424.1 or (EC930056_RS07765 or WP_000808389.1)

16. uridine kinase (ITP:Uridine), EC 2.7.1.48
   ITP(3-) + Uridine → H+ + IDP(3-) + UMP  (cytosol)
   Genes: EC930056_RS11295 or WP_001295424.1 or (WP_000808389.1 or EC930056_RS07765)

17. uridine kinase (UTP:Uridine), EC 2.7.1.48
   Uridine + UTP → H+ + UDP + UMP  (cytosol)
   Genes: EC930056_RS11295 or (EC930056_RS07765 or WP_000808389.1)

18. uridine kinase (dCTP:Uridine), EC 2.7.1.48
   dCTP + Uridine → dCDP + H+ + UMP  (cytosol)
   Genes: EC930056_RS11295 or (EC930056_RS07765 or WP_000808389.1)

19. uridine kinase (dUTP:Uridine), EC 2.7.1.48
   dUTP + Uridine → dUDP + H+ + UMP  (cytosol)
   Genes: EC930056_RS11295 or (EC930056_RS07765 or WP_000808389.1)

20. uridine kinase (dATP:Uridine), EC 2.7.1.48
   dATP + Uridine → dADP + H+ + UMP  (cytosol)
   Genes: EC930056_RS11295 or (EC930056_RS07765 or WP_000808389.1)

21. uridine kinase (dGTP:Uridine), EC 2.7.1.48
   dGTP + Uridine → dGDP + H+ + UMP  (cytosol)
   Genes: EC930056_RS11295 or (WP_000808389.1 or EC930056_RS07765)

22. uridine kinase (dTTP:Uridine), EC 2.7.1.48
   dTTP + Uridine → dTDP + H+ + UMP  (cytosol)
   Genes: EC930056_RS11295 or (EC930056_RS07765 or WP_000808389.1)

23. yUMP synthetase, EC 4.2.1.70
   alpha-D-Ribose 5-phosphate + uracil ⇌ H2O + Pseudouridine 5-phosphate  (cytosol)
   Genes: (EC930056_RS05950 and EC930056_RS09985) or (EC930056_RS10615 and EC930056_RS23515 and (EC930056_RS17210 or WP_000846342.1) and (WP_000079092.1 or EC930056_RS08675) and EC930056_RS16620 and EC930056_RS15360)